One subsystem of Lactobacillus jensenii IM59 (Tjmoutinho/Lactobacillus), a genome-scale metabolic model of Lactobacillus jensenii IM59: 4 reactions and 3 genes.
The model file names no subsystems; reactions are grouped by the subsystem or pathway that their identifiers have in BiGG, VMH, KEGG or MetaCyc, so a group may be only a fragment of its pathway.

1. ATP:propanoate phosphotransferase, EC 2.7.2.1, 2.7.2.15
   ATP + Propionate <=> ADP + Propionyl phosphate  (cytosol)
   Genes: 1434655_._3_._peg_._1262

2. propanoyl-CoA:phosphate propanoyltransferase, EC 2.3.1.-, 2.3.1.222, 2.3.1.8
   Phosphate + Propionyl-CoA <=> CoA + Propionyl phosphate  (cytosol)
   Genes: 1434655_._3_._peg_._762

3. 2-Hydroxybutyrate:NAD+ oxidoreductase, EC 1.1.1.27
   NAD + 2-Hydroxybutyrate <=> NADH + H+ + 2-Oxobutyrate  (cytosol)
   Genes: 1434655_._3_._peg_._1055

4. propanoyl-CoA:formate C-propanoyltransferase, EC 2.3.1.-, 2.3.1.54
   CoA + 2-Oxobutyrate => Formate + Propionyl-CoA  (cytosol)

Genes: 1434655_._3_._peg_._762, 1434655_._3_._peg_._1262, 1434655_._3_._peg_._1055

Subsystem: Propanoate metabolism